AGORA2 Streptococcus agalactiae GB00097: genome-scale metabolic model of Streptococcus agalactiae GB00097 (version 2.01)
AGORA2 reconstructs the metabolism of human-associated microbes: drafts from KBase/ModelSEED refined with the DEMETER pipeline (Heinken et al. 2023, PMID 36658342).

The model has 2193 reactions, 1975 metabolites and 879 genes. Metabolites by compartment: cytosol 1512, extracellular space 463.

Subsystems (reactions, genes):
- Exchange/demand reaction: 477, 121
- Transport, extracellular: 466, 129
- Drug metabolism: 174, 3
- Glycerophospholipid metabolism: 134, 44
- Fatty acid synthesis: 120, 9
- Nucleotide interconversion: 70, 49
- Cell wall biosynthesis: 60, 34
- Glycolysis/gluconeogenesis: 32, 45
- Folate metabolism: 29, 28
- Xenobiotics metabolism: 26, 21
- Methionine and cysteine metabolism: 24, 28
- Pyruvate metabolism: 22, 36
- Pyrimidine synthesis: 22, 19
- Ubiquinone and other terpenoid-quinone biosynthesis: 20, 2
- Pentose and glucuronate interconversions: 20, 25
- Arginine and proline metabolism: 19, 25
- Pentose phosphate pathway: 19, 29
- Starch and sucrose metabolism: 19, 13
- Aminosugar metabolism: 18, 25
- Peptide metabolism: 18, 3
- Glycine, serine, alanine, and threonine metabolism: 17, 19
- Fructose and mannose metabolism: 16, 23
- Flavonoid, isoflavonoid, and polyphenol metabolism: 16, 12
- Purine catabolism: 14, 16
- Reactions with no subsystem: 14, 17
- NAD metabolism: 14, 17
- Vitamin B2 metabolism: 13, 15
- Pyrimidine catabolism: 12, 13
- Valine, leucine, and isoleucine metabolism: 12, 6
- Histidine metabolism: 12, 4
- Phenylalanine metabolism: 12, 16
- Fatty acid oxidation: 11, 11
- Purine synthesis: 11, 11
- CoA synthesis: 10, 11
- Propanoate metabolism: 10, 18
- Vitamin B12 metabolism: 10, 0
- Thiamine metabolism: 10, 17
- Galactose metabolism: 9, 10
- Miscellaneous: 9, 12
- Alanine and aspartate metabolism: 8, 8
- Vitamin B6 metabolism: 7, 8
- Heme synthesis: 7, 1
- Squalene and cholesterol synthesis: 7, 14
- Terpenoid backbone biosynthesis: 7, 5
- Tryptophan metabolism: 6, 6
- Glutamate metabolism: 6, 6
- Inositol phosphate metabolism: 6, 5
- Beta-alanine metabolism: 5, 10
- Lysine metabolism: 5, 4
- Butanoate metabolism: 5, 10
- Sulfur metabolism: 5, 9
- Glutathione metabolism: 5, 7
- Urea cycle: 5, 5
- Nucleotide salvage pathway: 4, 8
- Nucleotide sugar metabolism: 4, 9
- Tetrahydrobiopterin metabolism: 4, 4
- Cholesterol metabolism: 4, 3
- O-glycan degradation: 4, 1
- Vitamin A metabolism: 4, 6
- Tyrosine metabolism: 3, 9
- Ascorbate and aldarate metabolism: 3, 5
- Bile acid metabolism: 3, 5
- Glyoxylate and dicarboxylate metabolism: 3, 3
- Geraniol degradation: 3, 5
- Fatty acid biosynthesis: 3, 1
- Zeatin biosynthesis: 2, 2
- Toluene degradation: 2, 2
- Plant polysaccharide degradation: 2, 2
- N-glycan degradation: 2, 1
- Biotin metabolism: 2, 5
- Atrazine degradation: 2, 4
- C5-branched dibasic acid metabolism: 2, 4
- tRNA Charging: 2, 1
- Bile acid synthesis: 2, 4
- Lipopolysaccharide biosynthesis: 2, 3
- Histone phosphorylation: 2, 4
- Limonene and pinene degradation: 2, 2
- Unassigned: 2, 5
- Selenoamino acid metabolism: 2, 4
- ROS detoxification: 2, 2
- Taurine and hypotaurine metabolism: 2, 4
- Others: 2, 5
- Benzoate degradation: 1, 1
- Carbon fixation pathways in prokaryotes: 1, 1
- Aminobenzoate degradation: 1, 1
- Steroid metabolism: 1, 1
- Sphingolipid metabolism: 1, 2
- Biosynthesis of siderophore group nonribosomal peptides: 1, 3
- Primary amine metabolism: 1, 4
- Citric acid cycle: 1, 2
- Cyanoamino acid metabolism: 1, 2
- Oxidative phosphorylation: 1, 2
- Lipoate metabolism: 1, 2
- CoA catabolism: 1, 1